One subsystem of AGORA2 Salmonella enterica subsp enterica serovar Enteritidis str 17927, a genome-scale metabolic model of Salmonella enterica subsp enterica serovar Enteritidis str 17927, version 2.01: 23 reactions and 38 genes.

1. aconitase (half-reaction A, Citrate hydro-lyase), EC 4.2.1.3
   Citrate <-> cis-Aconitate + H2O  (cytosol)
   Genes: SEEE7927_RS27705 or (SEEE7927_RS46050 and (WP_000099470.1 or SEEE7927_RS46050))
   MetaNetX MNXR443

2. aconitase (half-reaction B, Isocitrate hydro-lyase), EC 4.2.1.3
   cis-Aconitate + H2O <-> Isocitrate  (cytosol)
   Genes: SEEE7927_RS27705 or (SEEE7927_RS46050 and (SEEE7927_RS46050 or WP_000099470.1))
   MetaNetX MNXR30609

3. isocitrate dehydrogenase NAD irreversible
   Isocitrate + NAD+ -> 2-Oxoglutarate + CO2 + NADH  (cytosol)

4. 2-oxoglutarate dehydrogenase, EC 1.2.4.2
   2-Oxoglutarate + H+ + Thiamine diphosphate -> 3-Carboxy-1-hydroxypropyl-ThPP + CO2  (cytosol)
   Genes: 984212.3.1964_11.peg or 984212.3.1965_12.peg or 984212.3.730_13.peg
   MetaNetX MNXR70375

5. 3-Carboxy-1-hydroxypropyl-ThPP:lipoamide, EC 1.2.4.2
   3-Carboxy-1-hydroxypropyl-ThPP + lipoamide <-> S-Succinyldihydrolipoamide + Thiamine diphosphate  (cytosol)
   Genes: 984212.3.1964_11.peg or 984212.3.1965_12.peg or 984212.3.730_13.peg
   MetaNetX MNXR79613

6. Isocitrate Dehydrogenase (NADP), EC 1.1.1.42
   Isocitrate + NADP+ -> 2-Oxoglutarate + CO2 + NADPH  (cytosol)
   Genes: 984212.3.2832_7.peg

7. Isocitrate lyase, EC 4.1.3.1
   Isocitrate -> glyoxylate + Succinate  (cytosol)
   Genes: 984212.3.4295_41.peg
   MetaNetX MNXR31733

8. succinate dehydrogenase
   FAD + Succinate -> FADH2 + Fumarate  (cytosol)

9. fumarate reductase, EC 1.3.99.1
   Fumarate + Menaquinol 8 -> Menaquinone 8 + Succinate  (cytosol)
   Genes: 984212.3.4439_26.peg or 984212.3.4440_24.peg
   MetaNetX MNXR26704

10. succinate dehydrogenase (irreversible) (menaquinone8)
   Menaquinone 8 + Succinate -> Fumarate + Menaquinol 8  (cytosol)
   Genes: 984212.3.1960_29.peg or 984212.3.1961_33.peg

11. fumarate reductase, EC 1.3.99.1
   2-Demethylmenaquinol 8 + Fumarate -> 2-Demethylmenaquinone 8 + Succinate  (cytosol)
   Genes: 984212.3.4439_26.peg or 984212.3.4440_24.peg
   MetaNetX MNXR69006

12. succinate dehydrogenase (irreversible), EC 1.3.5.2
   Ubiquinone-8 + Succinate -> Fumarate + Ubiquinol-8  (cytosol)
   Genes: 984212.3.1960_29.peg or 984212.3.1961_33.peg
   MetaNetX MNXR69008

13. fumarate reductase, EC 1.3.99.1
   Fumarate + Ubiquinol-8 -> Ubiquinone-8 + Succinate  (cytosol)

14. succinyl-CoA synthetase (ADP-forming), EC 6.2.1.5
   ATP + CoA + Succinate <-> ADP + phosphate + Succinyl-CoA  (cytosol)
   Genes: 984212.3.1966_21.peg or 984212.3.1967_20.peg
   MetaNetX MNXR4958

15. succinyl-CoA:enzyme N6-(dihydrolipoyl)lysine S-succinyltransferase, irreversible
   dihydrolipoamide + Succinyl-CoA -> S-Succinyldihydrolipoamide + CoA  (cytosol)
   Genes: 984212.3.1964_11.peg or 984212.3.1965_12.peg or 984212.3.730_13.peg

16. Fumarase, EC 4.2.1.2
   Fumarate + H2O <-> L-malate  (cytosol)
   Genes: 984212.3.1997_36.peg or 984212.3.1998_34.peg or 984212.3.4401_35.peg or 984212.3.4425_36.peg
   Rhea 12463; KEGG R01082; MetaNetX MNXR99705

17. Malate Dehydrogenase, EC 1.1.1.299, 1.1.1.37
   L-malate + NAD+ <-> H+ + NADH + Oxaloacetate  (cytosol)
   Genes: 984212.3.2088_38.peg
   Rhea 21435; KEGG R00342; MetaNetX MNXR101439

18. ITP oxaloacetate carboxy lyase adding ITP phosphoenolpyruvate forming, irreversible
   ITP(3-) + Oxaloacetate -> CO2 + IDP(3-) + Phosphoenolpyruvate  (cytosol)
   Genes: WP_001575134.1 or SEEE7927_RS43245

19. Oxaloacetate synthase, reversible, EC 2.3.3.1, 2.3.3.3, 4.1.3.7
   Citrate + CoA + H+ <-> Acetyl-CoA + H2O + Oxaloacetate  (cytosol)
   Genes: 984212.3.1959.peg
   MetaNetX MNXR1298

20. phosphoenolpyruvate carboxykinase, EC 4.1.1.49
   ATP + Oxaloacetate -> ADP + CO2 + Phosphoenolpyruvate  (cytosol)
   Genes: SEEE7927_RS31860

21. malic enzyme (NAD), EC 1.1.1.38
   L-malate + NAD+ -> CO2 + NADH + Pyruvate  (cytosol)
   Genes: WP_000447951.1 or SEEE7927_RS39685
   MetaNetX MNXR3470

22. Citrate Lyase, EC 4.1.3.6
   Citrate -> Acetate + Oxaloacetate  (cytosol)
   Genes: (SEEE7927_RS30450 or SEEE7927_RS42765) or (SEEE7927_RS30445 or SEEE7927_RS42770) or (SEEE7927_RS42760 or SEEE7927_RS30455)
   Rhea 10763; KEGG R00362; MetaNetX MNXR96731

23. succinate dehyrdogenase, EC 1.3.99.1
   FADH2 + Ubiquinone-8 <-> FAD + Ubiquinol-8  (cytosol)
   Genes: ((SEEE7927_RS45090 or SEEE7927_RS33520) and (SEEE7927_RS45095 or SEEE7927_RS33515 or WP_000775561.1)) or SEEE7927_RS33505 or SEEE7927_RS33510
   MetaNetX MNXR84240

Genes: 984212.3.1964_11.peg, 984212.3.1965_12.peg, 984212.3.730_13.peg, SEEE7927_RS27705, SEEE7927_RS46050, WP_000099470.1, SEEE7927_RS30450, SEEE7927_RS42765, SEEE7927_RS30445, SEEE7927_RS42770, SEEE7927_RS42760, SEEE7927_RS30455, 984212.3.4439_26.peg, 984212.3.4440_24.peg, 984212.3.1997_36.peg, 984212.3.1998_34.peg, 984212.3.4401_35.peg, 984212.3.4425_36.peg, 984212.3.2832_7.peg, 984212.3.4295_41.peg, 984212.3.2088_38.peg, WP_000447951.1, SEEE7927_RS39685, WP_001575134.1, SEEE7927_RS43245, 984212.3.1959.peg, SEEE7927_RS31860, SEEE7927_RS45090, SEEE7927_RS33520, SEEE7927_RS45095, SEEE7927_RS33515, WP_000775561.1, SEEE7927_RS33505, SEEE7927_RS33510, 984212.3.1960_29.peg, 984212.3.1961_33.peg, 984212.3.1966_21.peg, 984212.3.1967_20.peg

Subsystem: Citric acid cycle